One subsystem of Flavobacterium_sp_A33_bc77_testmultiplegenomes (TheMEMOLab/SalmonMicrobialGenomeAtlas_SMGA), a genome-scale metabolic model of an organism or community that the file does not name: 17 reactions and 32 genes.
The model file names no subsystems; reactions are grouped by the subsystem or pathway that their identifiers have in BiGG, VMH, KEGG or MetaCyc, so a group may be only a fragment of its pathway.

1. Carbon dioxide ammonia ligase ADP forming carbamate phosphorylating, EC 6.3.4.16, 6.3.4.16-
   2 ATP + H2O + CO2 + Ammonium -> 3 H+ + 2 ADP + Phosphate + Carbamoyl phosphate  (cytosol)
   Genes: Flavobacterium_sp._A33_bc77__testmultiplegenomes.RAST.CDS.3625

2. L Alanine NAD plus oxidoreductase deaminating, EC 1.4.1.1
   H2O + Nicotinamide adenine dinucleotide + L-Alanine <-> H+ + Pyruvate + Ammonium + Nicotinamide adenine dinucleotide - reduced  (cytosol)
   Genes: Flavobacterium_sp._A33_bc77__testmultiplegenomes.RAST.CDS.571

3. L Alanine 2 oxoglutarate aminotransferase, EC 2.6.1.2
   2-Oxoglutarate + L-Alanine <-> Pyruvate + L-Glutamate  (cytosol)
   Genes: Flavobacterium_sp._A33_bc77__testmultiplegenomes.RAST.CDS.3565

4. L Glutamate NADP plus oxidoreductase transaminating, EC 1.4.1.13
   Nicotinamide adenine dinucleotide phosphate + 2 L-Glutamate <-> H+ + Nicotinamide adenine dinucleotide phosphate - reduced + 2-Oxoglutarate + L-Glutamine  (cytosol)
   Genes: (Flavobacterium_sp._A33_bc77__testmultiplegenomes.RAST.CDS.1790 or Flavobacterium_sp._A33_bc77__testmultiplegenomes.RAST.CDS.3661 or Flavobacterium_sp._A33_bc77__testmultiplegenomes.RAST.CDS.3660 or Flavobacterium_sp._A33_bc77__testmultiplegenomes.RAST.CDS.3421 or Flavobacterium_sp._A33_bc77__testmultiplegenomes.RAST.CDS.3074) and Flavobacterium_sp._A33_bc77__testmultiplegenomes.RAST.CDS.3659

5. L glutamate NAD plus oxidoreductase deaminating, EC 1.4.1.2, 1.4.1.3, 1.4.1.4
   H2O + Nicotinamide adenine dinucleotide + L-Glutamate <-> H+ + Ammonium + Nicotinamide adenine dinucleotide - reduced + 2-Oxoglutarate  (cytosol)
   Genes: Flavobacterium_sp._A33_bc77__testmultiplegenomes.RAST.CDS.1564

6. L Glutamate NADP plus oxidoreductase deaminating, EC 1.4.1.3, 1.4.1.4
   H2O + Nicotinamide adenine dinucleotide phosphate + L-Glutamate <-> H+ + Ammonium + Nicotinamide adenine dinucleotide phosphate - reduced + 2-Oxoglutarate  (cytosol)
   Genes: (Flavobacterium_sp._A33_bc77__testmultiplegenomes.RAST.CDS.3074 or Flavobacterium_sp._A33_bc77__testmultiplegenomes.RAST.CDS.3421 or Flavobacterium_sp._A33_bc77__testmultiplegenomes.RAST.CDS.3660 or Flavobacterium_sp._A33_bc77__testmultiplegenomes.RAST.CDS.1790 or Flavobacterium_sp._A33_bc77__testmultiplegenomes.RAST.CDS.3661) or Flavobacterium_sp._A33_bc77__testmultiplegenomes.RAST.CDS.3659 or (Flavobacterium_sp._A33_bc77__testmultiplegenomes.RAST.CDS.1564 or Flavobacterium_sp._A33_bc77__testmultiplegenomes.RAST.CDS.2381)

7. L Aspartate 2 oxoglutarate aminotransferase, EC 2.6.1.1
   2-Oxoglutarate + L-Aspartate <-> L-Glutamate + Oxaloacetate  (cytosol)
   Genes: Flavobacterium_sp._A33_bc77__testmultiplegenomes.RAST.CDS.3036 or (Flavobacterium_sp._A33_bc77__testmultiplegenomes.RAST.CDS.1990 or Flavobacterium_sp._A33_bc77__testmultiplegenomes.RAST.CDS.3036 or Flavobacterium_sp._A33_bc77__testmultiplegenomes.RAST.CDS.1741)

8. L Glutamate ammonia ligase ADP forming, EC 6.3.1.2
   ATP + Ammonium + L-Glutamate -> H+ + ADP + Phosphate + L-Glutamine  (cytosol)
   Genes: Flavobacterium_sp._A33_bc77__testmultiplegenomes.RAST.CDS.3599

9. L Glutamine amidohydrolase, EC 3.5.1.2, 3.5.1.38, 6.3.5.4
   H2O + L-Glutamine -> Ammonium + L-Glutamate  (cytosol)
   Genes: Flavobacterium_sp._A33_bc77__testmultiplegenomes.RAST.CDS.3558 or Flavobacterium_sp._A33_bc77__testmultiplegenomes.RAST.CDS.3472 or Flavobacterium_sp._A33_bc77__testmultiplegenomes.RAST.CDS.3180

10. S 1 pyrroline 5 carboxylate NADP plus oxidoreductase, EC 1.5.1.12
   2 H2O + Nicotinamide adenine dinucleotide phosphate + 1-Pyrroline-5-carboxylate <-> H+ + L-Glutamate + Nicotinamide adenine dinucleotide phosphate - reduced  (cytosol)
   Genes: Flavobacterium_sp._A33_bc77__testmultiplegenomes.RAST.CDS.1987

11. L glutamine D fructose 6 phosphate isomerase deaminating, EC 2.6.1.16
   L-Glutamine + D-Fructose 6-phosphate <-> L-Glutamate + D-Glucosamine 6-phosphate  (cytosol)
   Genes: Flavobacterium_sp._A33_bc77__testmultiplegenomes.RAST.CDS.2732

12. L aspartate L glutamine amido ligase AMP forming, EC 6.3.5.4
   ATP + H2O + L-Glutamine + L-Aspartate -> 2 H+ + Diphosphate + AMP + L-Glutamate + L-Asparagine  (cytosol)
   Genes: Flavobacterium_sp._A33_bc77__testmultiplegenomes.RAST.CDS.1668 or Flavobacterium_sp._A33_bc77__testmultiplegenomes.RAST.CDS.3272 or Flavobacterium_sp._A33_bc77__testmultiplegenomes.RAST.CDS.3285 or Flavobacterium_sp._A33_bc77__testmultiplegenomes.RAST.CDS.1670 or Flavobacterium_sp._A33_bc77__testmultiplegenomes.RAST.CDS.3400

13. L Asparagine amidohydrolase, EC 3.5.1.1, 3.5.1.38
   H2O + L-Asparagine -> Ammonium + L-Aspartate  (cytosol)
   Genes: Flavobacterium_sp._A33_bc77__testmultiplegenomes.RAST.CDS.2800

14. L Aspartate ammonia lyase, EC 3.5.1.38, 4.3.1.1
   L-Aspartate <-> Ammonium + Fumarate  (cytosol)
   Genes: Flavobacterium_sp._A33_bc77__testmultiplegenomes.RAST.CDS.1334

15. 2 Nomega L argininosuccinate arginine lyase fumarate forming, EC 4.3.2.1
   N(omega)-(L-Arginino)succinate <-> Fumarate + L-Arginine  (cytosol)
   Genes: Flavobacterium_sp._A33_bc77__testmultiplegenomes.RAST.CDS.474 or Flavobacterium_sp._A33_bc77__testmultiplegenomes.RAST.CDS.475

16. L Citrulline L aspartate ligase AMP forming, EC 6.3.4.5
   ATP + L-Aspartate + L-Citrulline -> 2 H+ + Diphosphate + AMP + N(omega)-(L-Arginino)succinate  (cytosol)
   Genes: Flavobacterium_sp._A33_bc77__testmultiplegenomes.RAST.CDS.483

17. Succinate semialdehyde NAD plus oxidoreductase, EC 1.2.1.16, 1.2.1.24
   H2O + Nicotinamide adenine dinucleotide + Succinic semialdehyde -> 2 H+ + Nicotinamide adenine dinucleotide - reduced + Succinate  (cytosol)
   Genes: Flavobacterium_sp._A33_bc77__testmultiplegenomes.RAST.CDS.565 or Flavobacterium_sp._A33_bc77__testmultiplegenomes.RAST.CDS.821

Genes: Flavobacterium_sp._A33_bc77__testmultiplegenomes.RAST.CDS.1790, Flavobacterium_sp._A33_bc77__testmultiplegenomes.RAST.CDS.3661, Flavobacterium_sp._A33_bc77__testmultiplegenomes.RAST.CDS.3660, Flavobacterium_sp._A33_bc77__testmultiplegenomes.RAST.CDS.3421, Flavobacterium_sp._A33_bc77__testmultiplegenomes.RAST.CDS.3074, Flavobacterium_sp._A33_bc77__testmultiplegenomes.RAST.CDS.3659, Flavobacterium_sp._A33_bc77__testmultiplegenomes.RAST.CDS.3625, Flavobacterium_sp._A33_bc77__testmultiplegenomes.RAST.CDS.1564, Flavobacterium_sp._A33_bc77__testmultiplegenomes.RAST.CDS.2381, Flavobacterium_sp._A33_bc77__testmultiplegenomes.RAST.CDS.3599, Flavobacterium_sp._A33_bc77__testmultiplegenomes.RAST.CDS.3558, Flavobacterium_sp._A33_bc77__testmultiplegenomes.RAST.CDS.3472, Flavobacterium_sp._A33_bc77__testmultiplegenomes.RAST.CDS.3180, Flavobacterium_sp._A33_bc77__testmultiplegenomes.RAST.CDS.3565, Flavobacterium_sp._A33_bc77__testmultiplegenomes.RAST.CDS.3036, Flavobacterium_sp._A33_bc77__testmultiplegenomes.RAST.CDS.1990, Flavobacterium_sp._A33_bc77__testmultiplegenomes.RAST.CDS.1741, Flavobacterium_sp._A33_bc77__testmultiplegenomes.RAST.CDS.571, Flavobacterium_sp._A33_bc77__testmultiplegenomes.RAST.CDS.2800, Flavobacterium_sp._A33_bc77__testmultiplegenomes.RAST.CDS.1334, Flavobacterium_sp._A33_bc77__testmultiplegenomes.RAST.CDS.1668, Flavobacterium_sp._A33_bc77__testmultiplegenomes.RAST.CDS.3272, Flavobacterium_sp._A33_bc77__testmultiplegenomes.RAST.CDS.3285, Flavobacterium_sp._A33_bc77__testmultiplegenomes.RAST.CDS.1670, Flavobacterium_sp._A33_bc77__testmultiplegenomes.RAST.CDS.3400, Flavobacterium_sp._A33_bc77__testmultiplegenomes.RAST.CDS.1987, Flavobacterium_sp._A33_bc77__testmultiplegenomes.RAST.CDS.565, Flavobacterium_sp._A33_bc77__testmultiplegenomes.RAST.CDS.821, Flavobacterium_sp._A33_bc77__testmultiplegenomes.RAST.CDS.2732, Flavobacterium_sp._A33_bc77__testmultiplegenomes.RAST.CDS.474, Flavobacterium_sp._A33_bc77__testmultiplegenomes.RAST.CDS.475, Flavobacterium_sp._A33_bc77__testmultiplegenomes.RAST.CDS.483

Subsystem: Alanine, aspartate and glutamate metabolism